One subsystem of output (mishakula-group/BioEMMA_article), a genome-scale metabolic model of an organism or community that the file does not name: 3 reactions and 1 gene.

reaction | equation | compartment | EC | gene rule | PMID
Maltose alpha-D-glucosylmutase | Maltose <=> TRHL | cytosol | 5.4.99.16 | BJKHBEAE_02797 | -
Maltose alpha-D-glucosylmutase | alpha-Maltose <=> TRHL | cytosol | 5.4.99.16 | BJKHBEAE_02797 | -
Maltose alpha-D-glucosylmutase | beta-Maltose <=> TRHL | cytosol | 5.4.99.16 | BJKHBEAE_02797 | -

Subsystem: trehalose biosynthesis IV